One subsystem of AGORA2 Enterococcus faecalis T17, a genome-scale metabolic model of Enterococcus faecalis T17, version 2.01: 16 reactions and 12 genes.

- cytosine + Water + proton -> Ammonium + uracil in the cytosol. Cytosine Deaminase (EC 3.5.4.1), encoded by WMQ_RS05300 or WMQ_RS05245 or WMQ_RS08835 or WMQ_RS08840.
- hydrogenphosphate + Uridine <-> alpha-D-Ribose 1-phosphate + uracil in the cytosol. Pyrimidine-Nucleoside Phosphorylase (Uracil) (EC 2.4.2.2, 2.4.2.3), encoded by WMQ_RS04390.
- cytosine + alpha-D-Ribose 1-phosphate <-> Cytidine + hydrogenphosphate in the cytosol. pyrimidine nucleoside phosphorylase cytosine (EC 2.4.2.2), encoded by WMQ_RS04390.
- Cytidine + Water + proton -> Ammonium + Uridine in the cytosol. Cytidine Deaminase (EC 3.5.4.5), encoded by WMQ_RS04400.
- dCMP + Water + proton <-> dUMP + Ammonium in the cytosol. DCMP Deaminase (EC 3.5.4.12), encoded by WMQ_RS14510.
- dUMP + Water -> Deoxyuridine + hydrogenphosphate in the cytosol. 5-Nucleotidase (dUMP) (EC 3.1.3.5, 3.1.3.89), encoded by WMQ_RS04035.
- (S)-dihydroorotate + Nicotinamide adenine dinucleotide -> proton + Nicotinamide adenine dinucleotide - reduced + Orotate in the cytosol. NAD dependent dihydoorotic acid dehydrogenase, encoded by 1169292.3.1671_11.peg or 1169292.3.1672_10.peg.
- 5,6-dihydrouracil + Water -> N-carbamoyl-beta-alaninate + proton in the cytosol. Dihydropyrimidinase (5, 6-Dihydrouracil) (EC 3.5.2.2), encoded by WMQ_RS14915.
- 5,6-dihydrothymine + Water -> 3-Ureidoisobutyrate + proton in the cytosol. Dihydropyrimidinase (Dihydrothymine) (EC 3.5.2.2), encoded by WMQ_RS14915.
- dUTP + Water -> dUMP + proton + Diphosphate in the cytosol. DUTP Diphosphatase (EC 3.6.1.-, 3.6.1.23, 3.6.1.9), encoded by WMQ_RS03945.
- 5-Methylcytosine + Water + proton -> Ammonium + Thymine in the cytosol. 5-Methylcytosine aminohydrolase (EC 3.5.4.1), encoded by WMQ_RS05300 or WMQ_RS08840 or WMQ_RS08835 or WMQ_RS05245.
- Water + UMP -> hydrogenphosphate + Uridine in the cytosol. 5-Nucleotidase (UMP) (EC 3.1.3.5), encoded by WMQ_RS04035.
- dCMP + Water -> Deoxycytidine + hydrogenphosphate in the cytosol. 5-Nucleotidase (dCMP) (EC 3.1.3.5, 3.1.3.89), encoded by WMQ_RS04035.
- Deoxycytidine + Water + proton -> Deoxyuridine + Ammonium in the cytosol. Deoxycytidine Deaminase (EC 3.5.4.5), encoded by WMQ_RS04400.
- CMP + Water -> Cytidine + hydrogenphosphate in the cytosol. 5-Nucleotidase (CMP) (EC 3.1.3.5, 3.1.3.91), encoded by WMQ_RS04035.
- dTMP + Water -> hydrogenphosphate + Thymidine in the cytosol. 5-Nucleotidase (dTMP) (EC 3.1.3.35, 3.1.3.5, 3.1.3.89), encoded by WMQ_RS04035.

Genes: WMQ_RS05300, WMQ_RS05245, WMQ_RS08835, WMQ_RS08840, WMQ_RS04400, WMQ_RS14510, 1169292.3.1671_11.peg, 1169292.3.1672_10.peg, WMQ_RS14915, WMQ_RS03945, WMQ_RS04035, WMQ_RS04390

Subsystem: Pyrimidine catabolism